Lactobacillus rhamnosus strain Lrh11 (Tjmoutinho/Lactobacillus): Geraniol degradation
Organism: Lacticaseibacillus rhamnosus
3 reactions and 1 gene.
The model file names no subsystems; reactions are grouped by the subsystem or pathway that their identifiers have in BiGG, VMH, KEGG or MetaCyc, so a group may be only a fragment of its pathway.

- H2O + NAD + Geranial <-> NADH + 2 H+ + Geranic acid in the cytosol. rxn07875 (EC 1.2.1.-, 1.2.1.86), encoded by 47715_._148_._peg_._175.
- H2O + NAD + (R)-(+)-Citronellal <-> NADH + 2 H+ + Citronellate in the cytosol. rxn07876 (EC 1.2.1.-), encoded by 47715_._148_._peg_._175.
- H2O + NAD + (S)-(-)-Citronellal <-> NADH + 2 H+ + Citronellate in the cytosol. rxn07885 (EC 1.2.1.-), encoded by 47715_._148_._peg_._175.